Lactobacillus plantarum strain P42 (Tjmoutinho/Lactobacillus): Phosphonate and phosphinate metabolism
Organism: Lactiplantibacillus plantarum
3 reactions and 3 genes.
The model file names no subsystems; reactions are grouped by the subsystem or pathway that their identifiers have in BiGG, VMH, KEGG or MetaCyc, so a group may be only a fragment of its pathway.

1. CTP:ethanolamine-phosphate cytidylyltransferase (rxn02961_c), EC 2.7.7.14
   CTP + Ciliatine <-> PPi + H+ + CMPciliatine  (cytosol)
   Genes: 1590_._329_._peg_._526

2. (2-Aminoethyl)phosphonate:pyruvate aminotransferase (rxn02900_c), EC 2.6.1.37
   Pyruvate + Ciliatine <-> L-Alanine + Phosphonoacetaldehyde  (cytosol)
   Genes: 1590_._329_._peg_._2475

3. 2-Phosphonoacetaldehyde phosphonohydrolase (rxn00537_c), EC 3.11.1.1
   H2O + Phosphonoacetaldehyde -> Phosphate + H+ + Acetaldehyde  (cytosol)
   Genes: 1590_._329_._peg_._2476

Genes: 1590_._329_._peg_._526, 1590_._329_._peg_._2476, 1590_._329_._peg_._2475